Cysteine and methionine metabolism in Lactobacillus sp. HMSC068B07
Subsystem of Lactobacillus sp. HMSC068B07 (Tjmoutinho/Lactobacillus), a genome-scale metabolic model of Lactobacillus sp. HMSC068B07. It holds 10 reactions and 14 genes.
The model file names no subsystems; reactions are grouped by the subsystem or pathway that their identifiers have in BiGG, VMH, KEGG or MetaCyc, so a group may be only a fragment of its pathway.

1. acetyl-CoA:L-serine O-acetyltransferase, EC 2.3.1.30
   Acetyl-CoA + L-Serine → CoA + O-Acetyl-L-serine  (cytosol)
   Genes: 1715120_._3_._peg_._25

2. O3-acetyl-L-serine:hydrogen-sulfide 2-amino-2-carboxyethyltransferase, EC 2.5.1.47, 2.5.1.65
   H2S + O-Acetyl-L-serine → Acetate + L-Cysteine  (cytosol)
   Genes: 1715120_._3_._peg_._906

3. L-Cysteine hydrogen-sulfide-lyase (deaminating; pyruvate-forming), EC 4.1.99.1, 4.4.1.1, 4.4.1.28
   H2O + L-Cysteine → NH3 + Pyruvate + H+ + H2S  (cytosol)
   Genes: (1715120_._3_._peg_._26 or 1715120_._3_._peg_._909) or 1715120_._3_._peg_._2766

4. Methylthioadenosine methylthioribohydrolase, EC 3.2.2.16, 3.2.2.9
   H2O + 5-Methylthioadenosine ⇌ Adenine + 5-Methylthio-D-ribose  (cytosol)
   Genes: 1715120_._3_._peg_._1841 and 1715120_._3_._peg_._1841

5. S-Adenosyl-L-homocysteine homocysteinylribohydrolase, EC 3.2.2.9
   H2O + S-Adenosyl-homocysteine ⇌ Adenine + S-Ribosylhomocysteine  (cytosol)
   Genes: 1715120_._3_._peg_._1841 and 1715120_._3_._peg_._1841

6. 5-Methyltetrahydropteroyltri-L-glutamate:L-homocysteine S-methyltransferase, EC 2.1.1.14
   Homocysteine + 5-Methyltetrahydropteroyltri-L-glutamate ⇌ L-Methionine + Tetrahydropteroyltri-L-glutamate  (cytosol)
   Genes: 1715120_._3_._peg_._935

7. ATP:L-methionine S-adenosyltransferase, EC 2.5.1.6
   H2O + ATP + L-Methionine → Phosphate + PPi + S-Adenosyl-L-methionine + H+  (cytosol)
   Genes: 1715120_._3_._peg_._1703

8. 2-keto-4-methylthiobutyrate transamination, EC 2.6.1.5, 2.6.1.57
   L-Glutamate + 4-methylthio 2-oxobutyrate ⇌ 2-Oxoglutarate + L-Methionine  (cytosol)
   Genes: 1715120_._3_._peg_._1631

9. 3-Mercaptolactate:NAD+ oxidoreductase, EC 1.1.1.27
   NAD + 3-Mercaptolactate ⇌ NADH + H+ + Mercaptopyruvate  (cytosol)
   Genes: 1715120_._3_._peg_._1077 or 1715120_._3_._peg_._3021 or 1715120_._3_._peg_._656 or 1715120_._3_._peg_._946

10. Succinyl-CoA:L-homoserine O-succinyltransferase, EC 2.3.1.46
   Succinyl-CoA + L-Homoserine → CoA + O-Succinyl-L-homoserine  (cytosol)
   Genes: 1715120_._3_._peg_._905